Ubiquinone and other terpenoid-quinone biosynthesis - Geobacter sp. SVR
KEGG pathway gev00130
Organism: Geobacter sp. SVR (Prokaryotes > Bacteria > Thermodesulfobacteriota > Geobacter)
Derived from the reference map by orthology, which does not show that the pathway is active here.
Class: Metabolism > Metabolism of cofactors and vitamins

Ubiquinone (UQ), also called coenzyme Q, and plastoquinone (PQ) are electron carriers in oxidative phosphorylation and photosynthesis, respectively. The quinoid nucleus of ubiquinone is derived from the shikimate pathway; 4-hydroxybenzoate is directly formed from chorismate in bacteria, while it can be formed from either chorismate or tyrosine in yeast. The following biosynthesis of terpenoid moiety involves reactions of prenylation, decarboxylation, and three hydroxylations alternating with three methylations. The order of these reactions are somewhat different between bacteria and yeast. Phylloquinone (vitamin K1), menaquinone (vitamin K2), and tocopherol (vitamin E) are fat-soluble vitamins. Phylloquinone is a compound present in all photosynthetic plants serving as a cofactor for photosystem I-mediated electron transport. Menaquinone is an obligatory component of the electron-transfer pathway in bacteria.

Menaquinone biosynthesis, futalosine pathway (module M00930, complete in this genome):
1. Chorismate => 3-[(1-Carboxyvinyl)oxy]benzoate. Chorismate <=> 3-[(1-Carboxyvinyl)oxy]benzoate + H2O (R10666, EC 4.2.1.151). Catalysed by chorismate dehydratase: mqnA (GSVR_25810).
2. 3-[(1-Carboxyvinyl)oxy]benzoate => 6-Amino-6-deoxyfutalosine. S-Adenosyl-L-methionine + 3-[(1-Carboxyvinyl)oxy]benzoate + H2O <=> 6-Amino-6-deoxyfutalosine + L-Methionine + HCO3- (R10667, EC 2.5.1.120). Catalysed by aminodeoxyfutalosine synthase: mqnC-2 (GSVR_04810).
3. 6-Amino-6-deoxyfutalosine => Futalosine. 6-Amino-6-deoxyfutalosine + H2O <=> Futalosine + Ammonia (R10695, EC 3.5.4.40). Catalysed by aminodeoxyfutalosine deaminase: GSVR_41830.
4. Futalosine => Dehypoxanthine futalosine. Futalosine + H2O <=> Dehypoxanthine futalosine + Hypoxanthine (R08587, EC 3.2.2.26). Catalysed by futalosine hydrolase: mqnB (GSVR_06390).
5. Dehypoxanthine futalosine => Cyclic dehypoxanthine futalosine. Dehypoxanthine futalosine + S-Adenosyl-L-methionine <=> Cyclic dehypoxanthine futalosine + 5'-Deoxyadenosine + L-Methionine (R08588, EC 1.21.98.1). Catalysed by cyclic dehypoxanthinyl futalosine synthase: mqnC-1 (GSVR_44160).
6. Cyclic dehypoxanthine futalosine => 1,4-Dihydroxy-6-naphthoate. Cyclic dehypoxanthine futalosine <=> 1,4-Dihydroxy-6-naphthoate + Glycerone (R08589, EC 4.1.99.29). Catalysed by 5,8-dihydroxy-2-naphthoate synthase: mqnD (GSVR_06200).

Further reactions:
4-Hydroxybenzoate + all-trans-Polyprenyl diphosphate => 4-Hydroxy-3-polyprenylbenzoate. all-trans-Polyprenyl diphosphate + 4-Hydroxybenzoate <=> 4-Hydroxy-3-polyprenylbenzoate + Diphosphate (R05000, EC 2.5.1.39). Catalysed by 4-hydroxybenzoate polyprenyltransferase: GSVR_00560.
2-Methoxy-6-all-trans-polyprenyl-1,4-benzoquinol => 5-Methoxy-2-methyl-3-(all-trans-polyprenyl)benzene-1,4-diol. S-Adenosyl-L-methionine + 2-Methoxy-6-all-trans-polyprenyl-1,4-benzoquinol <=> S-Adenosyl-L-homocysteine + 5-Methoxy-2-methyl-3-(all-trans-polyprenyl)benzene-1,4-diol (R09737, EC 2.1.1.201). Catalysed by demethylmenaquinone methyltransferase / 2-methoxy-6-polyprenyl-1,4-benzoquinol methylase: ubiE (GSVR_34470).
Demethylmenaquinol => Menaquinol. Demethylmenaquinol + S-Adenosyl-L-methionine <=> Menaquinol + S-Adenosyl-L-homocysteine (R09736, EC 2.1.1.163). Catalysed by demethylmenaquinone methyltransferase / 2-methoxy-6-polyprenyl-1,4-benzoquinol methylase: ubiE.
4-Hydroxy-3-polyprenylbenzoate => 2-Polyprenylphenol. 2-Polyprenylphenol + CO2 <=> 4-Hydroxy-3-polyprenylbenzoate (R04985, EC 4.1.1.98). Catalysed by 4-hydroxy-3-polyprenylbenzoate decarboxylase: GSVR_00550, GSVR_25550; flavin prenyltransferase: ubiX (GSVR_00570).
Phylloquinone => Phylloquinol. Phylloquinone + NADH + H+ <=> Phylloquinol + NAD+ (R03816, EC 1.6.5.2). Catalysed by NAD(P)H dehydrogenase (quinone): GSVR_14110.
Menaquinone => Menaquinol. Menaquinone + H+ + NADH <=> Menaquinol + NAD+ (R02964, EC 1.6.5.2). Catalysed by NAD(P)H dehydrogenase (quinone): GSVR_14110.
2-Polyprenyl-6-methoxy-1,4-benzoquinone + S-Adenosyl-L-methionine <=> 2-Polyprenyl-3-methyl-6-methoxy-1,4-benzoquinone + S-Adenosyl-L-homocysteine (R08774). Catalysed by demethylmenaquinone methyltransferase / 2-methoxy-6-polyprenyl-1,4-benzoquinol methylase: ubiE.

Compounds on the reference map, across all species:
L-Tyrosine; 4-Hydroxybenzoate; p-Coumaroyl-CoA; Chorismate; Geranyl diphosphate; Geranylgeranyl diphosphate; Ubiquinol; Ubiquinone; trans-Cinnamate; Homogentisate; 4-Coumarate; Menaquinone; Isochorismate; 3-(4-Hydroxyphenyl)pyruvate; Phylloquinone; alpha-Tocopherol; gamma-Tocopherol; 2-Succinylbenzoate; 4-Hydroxybenzoyl-CoA; 2-Succinylbenzoyl-CoA; Phylloquinol; 1,4-Dihydroxy-2-naphthoate; (R)-3-(4-Hydroxyphenyl)lactate; 4-(beta-D-Glucosyloxy)benzoate; all-trans-Nonaprenyl diphosphate; Phytyl diphosphate; 2-Polyprenylphenol; (1R,6R)-6-Hydroxy-2-succinylcyclohexa-2,4-diene-1-carboxylate; Menaquinol; all-trans-Polyprenyl diphosphate; 4-Hydroxy-3-polyprenylbenzoate; Vitamin K1 epoxide; Spirodilactone; Geranylhydroquinone; 2-Phytyl-1,4-naphthoquinone; delta-Tocopherol; beta-Tocopherol; alpha-Tocotrienol; beta-Tocotrienol; gamma-Tocotrienol; delta-Tocotrienol; 1,4-Dihydroxy-2-naphthoyl-CoA; 2-Methyl-6-phytylquinol; 2,3-Dimethyl-5-phytylquinol; 2-Succinyl-5-enolpyruvyl-6-hydroxy-3-cyclohexene-1-carboxylate; Plastoquinol-9; Futalosine; Dehypoxanthine futalosine; Cyclic dehypoxanthine futalosine; 1,4-Dihydroxy-6-naphthoate; Shikonin; 2-Polyprenyl-6-hydroxyphenol; 2-Polyprenyl-6-methoxyphenol; 3,4-Dihydroxy-5-polyprenylbenzoate; 3-Methoxy-4-hydroxy-5-polyprenylbenzoate; 2-Polyprenyl-3-methyl-6-methoxy-1,4-benzoquinone; 2-Polyprenyl-3-methyl-5-hydroxy-6-methoxy-1,4-benzoquinone; 2-Methyl-6-solanyl-1,4-benzoquinol; Geranyl-hydroxybenzoate; 3''-Hydroxy-geranylhydroquinone; Deoxyshikonin; Dihydroechinofuran; Dihydroshikonofuran; Demethylmenaquinol; 2-Methoxy-6-all-trans-polyprenyl-1,4-benzoquinol; 5-Methoxy-2-methyl-3-(all-trans-polyprenyl)benzene-1,4-diol; 2,3-Epoxymenaquinone; 6-Geranylgeranyl-2-methylbenzene-1,4-diol; 6-Geranylgeranyl-2,3-dimethylbenzene-1,4-diol; 3-[(1-Carboxyvinyl)oxy]benzoate; 6-Amino-6-deoxyfutalosine; Demethylphylloquinol; 3-Demethylubiquinol; 2-Carboxy-1,4-naphthoquinone

Modules complete in this genome:
Menaquinone biosynthesis, futalosine pathway (M00930)

Related pathways:
Oxidative phosphorylation; Phenylalanine, tyrosine and tryptophan biosynthesis; Terpenoid backbone biosynthesis
